AGORA2 Cutibacterium acnes HL059PA2: Starch and sucrose metabolism
Organism: Cutibacterium acnes HL059PA2
17 reactions and 23 genes.

1. 1,4-beta-D-Glucan glucohydrolase (BGLA), EC 3.2.1.21
   cellobiose + Water → 2 D-glucose  (cytosol)
   Genes: HMPREF9590_RS03485 or (WP_002517802.1 or HMPREF9590_RS03285)
   MetaNetX MNXR6106

2. beta-glucosidase (methyl-alpha-D-glucoside) (MADGBG), EC 3.2.1.21
   Water + alpha-Methyl-D-glucoside ⇌ D-glucose + methanol  (cytosol)
   Genes: HMPREF9590_RS03485
   MetaNetX MNXR94312

3. beta-glucosidase (MBDGBG), EC 3.2.1.21
   Water + beta-Methylglucoside ⇌ D-glucose + methanol  (cytosol)
   Genes: HMPREF9590_RS03485
   MetaNetX MNXR94313

4. Maltose phosphorylase (MLTP4), EC 2.4.1.8
   Maltose + hydrogenphosphate ⇌ beta D-Glucose 1-phosphate + D-glucose  (cytosol)
   Genes: HMPREF9590_RS02895 and HMPREF9590_RS02895
   MetaNetX MNXR93724

5. alpha,alpha-Trehalose:orthophosphate beta-D-glucosyltransferase (TREGLUDR2), EC 2.4.1.64
   hydrogenphosphate + Trehalose ⇌ beta D-Glucose 1-phosphate + D-glucose  (cytosol)
   Genes: HMPREF9590_RS02895 and HMPREF9590_RS02895
   MetaNetX MNXR93767

6. Sucrose:sucrose 1F-beta-D-fructosyltransferase (S1FBFRCTSLT)
   2 Sucrose ⇌ 1F-beta-D-Fructosylsucrose + D-glucose  (cytosol)
   Genes: WP_002517652.1 or HMPREF9590_RS00905

7. glycogen phosphorylase (GLCP)
   Glycogen + hydrogenphosphate → D-Glucose 1-phosphate  (cytosol)
   Genes: HMPREF9590_RS07340 or WP_002517298.1
   MetaNetX MNXR93939

8. 3 phospho D glyceroyl phosphate alpha D glucose 1 phosphate 6 phosphotransferase (G16BPS)
   3-Phospho-D-glyceroyl phosphate + D-Glucose 1-phosphate ⇌ 3-Phospho-D-glycerate + Alpha-D-Glucose 1,6-bisphosphate  (cytosol)
   Genes: HMPREF9590_RS07405 or WP_032500014.1 or WP_002519750.1
   MetaNetX MNXR33785

9. alpha,alpha-trehalose-phosphate synthase (UDP-forming) (TRE6PS), EC 2.4.1.15
   D-Glucose 6-phosphate + UDPglucose → proton + alpha,alpha-Trehalose 6-phosphate + UDP  (cytosol)
   Genes: HMPREF9590_RS03630
   MetaNetX MNXR69996

10. trehalose-phosphatase (TRE6PP), EC 3.1.3.12
   Water + alpha,alpha-Trehalose 6-phosphate → hydrogenphosphate + Trehalose  (cytosol)
   Genes: HMPREF9590_RS03625
   MetaNetX MNXR5121

11. maltose trehalose isomerase (MTI), EC 5.4.99.16
   Trehalose ⇌ Maltose  (cytosol)
   Genes: (WP_002523988.1 or HMPREF9590_RS02870) or (HMPREF9590_RS05290 or WP_002515157.1)
   MetaNetX MNXR3648

12. Amylomaltase (maltotriose) (AMALT1), EC 2.4.1.25
   Maltose + maltotriose → D-glucose + Maltotetraose  (cytosol)
   Genes: HMPREF9590_RS00895
   MetaNetX MNXR94163

13. Amylomaltase (maltotetraose) (AMALT2), EC 2.4.1.25
   Maltose + Maltotetraose → D-glucose + maltopentaose  (cytosol)
   Genes: HMPREF9590_RS00895
   MetaNetX MNXR94164

14. Amylomaltase (maltopentaose) (AMALT3), EC 2.4.1.25
   Maltose + maltopentaose → D-glucose + Maltohexaose  (cytosol)
   Genes: HMPREF9590_RS00895
   MetaNetX MNXR94165

15. Amylomaltase (maltohexaose) (AMALT4), EC 2.4.1.25
   Maltose + Maltohexaose → D-glucose + maltoheptaose  (cytosol)
   Genes: HMPREF9590_RS00895
   MetaNetX MNXR94166

16. Alpha-Glucosidase (MALT), EC 3.2.1.20
   Water + Maltose → 2 D-glucose  (cytosol)
   Genes: HMPREF9590_RS06855 or (HMPREF9590_RS05775 or WP_002524762.1)
   KEGG R00028; MetaNetX MNXR101350

17. Alpha, Alpha-Trehalase (TREH), EC 3.2.1.28
   Water + Trehalose → 2 D-glucose  (cytosol)
   Genes: WP_002518535.1 or HMPREF9590_RS06860
   KEGG R06103; MetaNetX MNXR95163